One subsystem of Path2Models BMID000000142210, a genome-scale metabolic model of Pantoea ananatis (strain AJ13355): 18 reactions and 20 genes.
The model assigns no subsystems; reactions are grouped by the KEGG pathway of their KEGG reaction, so a group may be only a fragment of its pathway. Arrows are two-way because the pipeline did not curate directions.

reaction | equation | compartment | EC | gene rule | PMID
Biotinyl-5'-AMP:apo-[carboxylase] ligase (AMP-forming) | H(+) + AMP + Holo-[carboxylase] <-> biotinyl-5'-AMP + Apo-[carboxylase] | intracellular | 6.3.4.10, 6.3.4.11, 6.3.4.15, 6.3.4.9 | PAJ_3367 | -
biotin:CoA ligase (AMP-forming) | H(+) + ATP + biotin <-> diphosphate(3-) + biotinyl-5'-AMP | intracellular | 6.2.1.11, 6.3.4.10, 6.3.4.11, 6.3.4.15, 6.3.4.9 | PAJ_3367 | -
7,8-Diaminononanoate:carbon-dioxide cyclo-ligase | 3 H(+) + dethiobiotin(1-) + ADP + phosphate <-> 7,8-diaminononanoate cation + CO(2) + ATP | intracellular | 6.3.3.3 | PAJ_0538 or PAJ_1307 | -
6-Carboxyhexanoyl-CoA:L-alanine C-carboxyhexanoyltransferase (decarboxylating) | H(+) + L-alanine zwitterion + pimeloyl-CoA(5-) <-> 8-amino-7-oxononanoic acid zwitterion + CoA + CO(2) | intracellular | 2.3.1.47 | PAJ_0536 | -
S-Adenosyl-L-methionine:8-amino-7-oxononanoate aminotransferase | 8-amino-7-oxononanoic acid zwitterion + S-adenosyl-L-methionine <-> 7,8-diaminononanoate cation + S-adenosyl-4-methylthio-2-oxobutanoate | intracellular | 2.6.1.62 | PAJ_0534 | -
RXN-11484.c | 8-amino-7-oxononanoic acid zwitterion + CO(2) + holo-[acyl-carrier protein] <-> Pimelyl-[acyl-carrier protein] + L-alanine zwitterion | intracellular | 2.3.1.47 | PAJ_0536 | -
pimelyl-[acyl-carrier protein] methyl ester hydrolase | Pimelyl-[acyl-carrier protein] + methanol <-> Pimelyl-[acyl-carrier protein] methyl ester + H2O | intracellular | 3.1.1.85 | PAJ_2912 | -
pimelyl-[acyl-carrier protein]-methyl-ester:NADP+ oxidoreductase | H(+) + NADPH + Enoylpimeloyl-[acp] methyl ester <-> Pimelyl-[acyl-carrier protein] methyl ester + NADP(+) | intracellular | 1.3.1.10 | PAJ_1359 | -
3-hydroxyglutaryl-[acp]-methyl-ester:NADP+ oxidoreductase | H(+) + NADPH + 3-Ketoglutaryl-[acp] methyl ester <-> NADP(+) + 3-Hydroxyglutaryl-[acp] methyl ester | intracellular | 1.1.1.100 | PAJ_0829 or PAJ_1265 or PAJ_1266 or PAJ_1588 or PAJ_3705 | -
3-hydroxyglutaryl-[acp]-methyl-ester hydro-lyase | H2O + Enoylglutaryl-[acp] methyl ester <-> 3-Hydroxyglutaryl-[acp] methyl ester | intracellular | 4.2.1.59 | PAJ_0150 | -
glutaryl-[acp]-methyl-ester:NADP+ oxidoreductase | H(+) + NADPH + Enoylglutaryl-[acp] methyl ester <-> NADP(+) + Glutaryl-[acp] methyl ester | intracellular | 1.3.1.10 | PAJ_1359 | -
glutaryl-[acp]-methyl-ester:malonyl-[acyl-carrier protein] C-acyltransferase (decarboxylating) | CO(2) + holo-[acyl-carrier protein] + 3-Ketopimeloyl-[acp] methyl ester <-> carboxyacetyl-[acyl-carrier protein] + Glutaryl-[acp] methyl ester | intracellular | 2.3.1.179, 2.3.1.41 | PAJ_1970 or PAJ_3703 or PAJ_0831 or PAJ_3706 | -
S-adenosyl-L-methionine:malonyl-CoA O-methyltransferase | H(+) + S-adenosyl-L-homocysteine + Malonyl-[acp] methyl ester <-> S-adenosyl-L-methionine + carboxyacetyl-[acyl-carrier protein] | intracellular | 2.1.1.197 | PAJ_0537 | -
dethiobiotin:sulfur sulfurtransferase | 2 H(+) + dethiobiotin(1-) + 2 S-adenosyl-L-methionine + 2 e(-) + a sulfur acceptor <-> biotin + 2 5'-deoxyadenosine + 2 L-methionine zwitterion | intracellular | 2.8.1.6 | PAJ_0535 | -
Biotin sulfoxide reductase | H2O + biotin + NADP(+) <-> H(+) + biotinate sulfoxide + NADPH | intracellular | 1.-.-.- | PAJ_3625 | -
malonyl-[acyl-carrier protein]-methyl-ester:malonyl-[acyl-carrier protein] C-acyltransferase | CO(2) + holo-[acyl-carrier protein] + 3-Ketoglutaryl-[acp] methyl ester <-> carboxyacetyl-[acyl-carrier protein] + Malonyl-[acp] methyl ester | intracellular | 2.3.1.179, 2.3.1.41 | PAJ_1970 or PAJ_3703 or PAJ_0831 or PAJ_3706 | -
3-hydroxypimeloyl-[acp]-methyl-ester:NADP+ oxidoreductase | H(+) + NADPH + 3-Ketopimeloyl-[acp] methyl ester <-> NADP(+) + 3-Hydroxypimeloyl-[acp] methyl ester | intracellular | 1.1.1.100 | PAJ_0829 or PAJ_1265 or PAJ_1266 or PAJ_1588 or PAJ_3705 | -
3-hydroxypimeloyl-[acp]-methyl-ester hydro-lyase | H2O + Enoylpimeloyl-[acp] methyl ester <-> 3-Hydroxypimeloyl-[acp] methyl ester | intracellular | 4.2.1.59 | PAJ_0150 | -

Genes: PAJ_3367, PAJ_0535, PAJ_0538, PAJ_1307, PAJ_0534, PAJ_0536, PAJ_2912, PAJ_0537, PAJ_0829, PAJ_1265, PAJ_1266, PAJ_1588, PAJ_3705, PAJ_0150, PAJ_1359, PAJ_1970, PAJ_3703, PAJ_0831, PAJ_3706, PAJ_3625

Subsystem: Biotin metabolism